# Metabolic pathways - Corynebacterium sp. SCR221107 (part 5 of 6)
KEGG pathway cors01100
Organism: Corynebacterium sp. SCR221107 (Prokaryotes > Bacteria > Actinomycetota > Corynebacterium)
Derived from the reference map by orthology, which does not show that the pathway is active here.

Further reactions:
- UDP-alpha-D-galactose <=> UDP-alpha-D-galactofuranose (R00505, EC 5.4.99.9). Catalysed by UDP-galactopyranose mutase: glf (PAB09_12200).
- Hexadecanoic acid <=> Palmitoyl-CoA. ATP + Hexadecanoic acid + CoA <=> AMP + Palmitoyl-CoA + Diphosphate (R01280, EC 6.2.1.3). Catalysed by long-chain-fatty-acid---CoA ligase: PAB09_01730, PAB09_09630.
- D-Ribose 5-phosphate <=> 5-Phospho-alpha-D-ribose 1-diphosphate. ATP + D-Ribose 5-phosphate <=> AMP + 5-Phospho-alpha-D-ribose 1-diphosphate (R01049, EC 2.7.6.1). Catalysed by ribose-phosphate pyrophosphokinase: PAB09_04790.
- D-Ribose 5-phosphate + D-Glyceraldehyde 3-phosphate + L-Glutamine <=> Pyridoxal phosphate. D-Ribose 5-phosphate + D-Glyceraldehyde 3-phosphate + L-Glutamine <=> Pyridoxal phosphate + L-Glutamate + 3 H2O + Orthophosphate (R10089, EC 4.3.3.6). Catalysed by pyridoxal 5'-phosphate synthase pdxS subunit: pdxS (PAB09_11450); pyridoxal 5'-phosphate synthase pdxT subunit: pdxT (PAB09_11445).
- 2-Oxoadipate <=> Glutaryl-CoA. 2-Oxoadipate + CoA + NAD+ <=> Glutaryl-CoA + CO2 + NADH + H+ (R01933, EC 1.2.1.-). Catalysed by dihydrolipoyl dehydrogenase: lpdA.
- Malonyl-[acyl-carrier protein] + Hexadecanoyl-[acp] <=> 3-Oxostearoyl-[acp]. Hexadecanoyl-[acp] + Malonyl-[acyl-carrier protein] <=> 3-Oxostearoyl-[acp] + Acyl-carrier protein + CO2 (R07762, EC 2.3.1.-). Catalysed by fatty acid synthase, bacteria type: PAB09_03250, PAB09_10320.
- 3-Oxostearoyl-[acp] <=> (3R)-3-Hydroxyoctadecanoyl-[acyl-carrier protein]. 3-Oxostearoyl-[acp] + NADPH + H+ <=> (3R)-3-Hydroxyoctadecanoyl-[acyl-carrier protein] + NADP+ (R07763, EC 1.1.1.100, 2.3.1.-). Catalysed by 3-oxoacyl-[acyl-carrier protein] reductase: PAB09_03860; fatty acid synthase, bacteria type: PAB09_03250, PAB09_10320.
- (3R)-3-Hydroxyoctadecanoyl-[acyl-carrier protein] <=> (2E)-Octadecenoyl-[acp]. (3R)-3-Hydroxyoctadecanoyl-[acyl-carrier protein] <=> (2E)-Octadecenoyl-[acp] + H2O (R07764, EC 2.3.1.-). Catalysed by fatty acid synthase, bacteria type: PAB09_03250, PAB09_10320.
- (2E)-Octadecenoyl-[acp] <=> Octadecanoyl-[acyl-carrier protein]. (2E)-Octadecenoyl-[acp] + NADH + H+ <=> Octadecanoyl-[acyl-carrier protein] + NAD+ (R07765, EC 2.3.1.-). Catalysed by fatty acid synthase, bacteria type: PAB09_03250, PAB09_10320.
- Octanoic acid <=> [Lipoyl-carrier protein E2]-N6-octanoyl-L-lysine. ATP + Octanoic acid + Lipoyl-carrier protein E2 <=> [Lipoyl-carrier protein E2]-N6-octanoyl-L-lysine + AMP + Diphosphate (R12429, EC 6.3.1.20). Catalysed by lipoate---protein ligase: PAB09_05070.
- Retinol <=> Retinal. Retinol + NAD+ <=> Retinal + NADH + H+ (R02124, EC 1.1.1.1). Catalysed by alcohol dehydrogenase, propanol-preferring: PAB09_11770.
- CoA <=> Acyl-carrier protein. CoA + Apo-[acyl-carrier protein] <=> Adenosine 3',5'-bisphosphate + Acyl-carrier protein (R01625, EC 2.7.8.7). Catalysed by holo-[acyl-carrier protein] synthase: PAB09_10310; enterobactin synthetase component D / holo-[acyl-carrier protein] synthase: PAB09_08195.
- Acyl-carrier protein <=> Pantetheine 4'-phosphate. Acyl-carrier protein + H2O <=> Pantetheine 4'-phosphate + Apo-[acyl-carrier protein] (R01623, EC 3.1.4.14). Catalysed by [acyl-carrier-protein] phosphodiesterase: PAB09_08200.
- Hexadecanoyl-[acp] <=> Palmitoyl-CoA. Hexadecanoyl-[acp] + CoA <=> Palmitoyl-CoA + Acyl-carrier protein (R10700, EC 2.3.1.-). Catalysed by fatty acid synthase, bacteria type: PAB09_03250, PAB09_10320.
- Acetyl-CoA <=> Malonyl-CoA. Malonyl-CoA + Pyruvate <=> Acetyl-CoA + Oxaloacetate (R00353, EC 2.1.3.1). Catalysed by methylmalonyl-CoA carboxyltransferase 5S subunit: PAB09_03830; methylmalonyl-CoA carboxyltransferase 12S subunit: PAB09_03835, PAB09_03840; methylmalonyl-CoA carboxyltransferase 1.3S subunit: PAB09_03845.
- Acetoacetyl-CoA <=> Acetoacetate. Succinyl-CoA + Acetoacetate <=> Succinate + Acetoacetyl-CoA (R00410, EC 2.8.3.5). Catalysed by 3-oxoacid CoA-transferase: PAB09_01010; 3-oxoacid CoA-transferase subunit B: PAB09_07255.
- Acetoacetyl-CoA <=> (S)-3-Hydroxybutanoyl-CoA. (S)-3-Hydroxybutanoyl-CoA + NADP+ <=> Acetoacetyl-CoA + NADPH + H+ (R01976, EC 1.1.1.157). Catalysed by 3-hydroxybutyryl-CoA dehydrogenase: PAB09_06425.
- 3-Oxopropanoate <=> beta-Alanine. beta-Alanine + 2-Oxoglutarate <=> 3-Oxopropanoate + L-Glutamate (R00908, EC 2.6.1.19, 2.6.1.55). Catalysed by 4-aminobutyrate aminotransferase / (S)-3-amino-2-methylpropionate transaminase / 5-aminovalerate transaminase: gabT; taurine---2-oxoglutarate transaminase: PAB09_00745.
- Propanoyl-CoA <=> Propanoyl phosphate. Propanoyl-CoA + Orthophosphate <=> Propanoyl phosphate + CoA (R00921, EC 2.3.1.8). Catalysed by phosphate acetyltransferase: pta.
- Propanoyl-CoA <=> (S)-Methylmalonyl-CoA. (S)-Methylmalonyl-CoA + Pyruvate <=> Propanoyl-CoA + Oxaloacetate (R00930, EC 2.1.3.1). Catalysed by methylmalonyl-CoA carboxyltransferase 5S subunit: PAB09_03830.
- Fumarate <=> L-Aspartate. L-Aspartate <=> Fumarate + Ammonia (R00490, EC 4.3.1.1). Catalysed by aspartate ammonia-lyase: aspA (PAB09_07020).
- L-Glutamate <=> L-Glutamine. L-Glutamine + H2O <=> L-Glutamate + Ammonia (R00256, EC 6.3.5.5). Catalysed by carbamoyl-phosphate synthase large subunit: carB; carbamoyl-phosphate synthase small subunit: carA.
- L-Glutamate <=> D-Glutamate (R00260, EC 5.1.1.3). Catalysed by glutamate racemase: murI (PAB09_10360).
- 2-Oxoglutarate <=> L-Glutamate. 2 L-Glutamate + NADP+ <=> L-Glutamine + 2-Oxoglutarate + NADPH + H+ (R00114, EC 1.4.1.13). Catalysed by glutamate synthase (NADPH) large chain: gltB; glutamate synthase (NADPH) small chain: PAB09_09140.
- L-Glutamate <=> (S)-1-Pyrroline-5-carboxylate. (S)-1-Pyrroline-5-carboxylate + NAD+ + 2 H2O <=> L-Glutamate + NADH + H+ (R00707, EC 1.2.1.88). Catalysed by RHH-type transcriptional regulator, proline utilization regulon repressor / proline dehydrogenase / delta 1-pyrroline-5-carboxylate dehydrogenase: PAB09_11815.
- L-erythro-4-Hydroxyglutamate <=> L-1-Pyrroline-3-hydroxy-5-carboxylate. L-1-Pyrroline-3-hydroxy-5-carboxylate + NAD+ + 2 H2O <=> L-erythro-4-Hydroxyglutamate + NADH + H+ (R04444, EC 1.2.1.88). Catalysed by RHH-type transcriptional regulator, proline utilization regulon repressor / proline dehydrogenase / delta 1-pyrroline-5-carboxylate dehydrogenase: PAB09_11815.
- L-erythro-4-Hydroxyglutamate <=> L-1-Pyrroline-3-hydroxy-5-carboxylate. L-1-Pyrroline-3-hydroxy-5-carboxylate + NADP+ + 2 H2O <=> L-erythro-4-Hydroxyglutamate + NADPH + H+ (R04445, EC 1.2.1.88). Catalysed by RHH-type transcriptional regulator, proline utilization regulon repressor / proline dehydrogenase / delta 1-pyrroline-5-carboxylate dehydrogenase: PAB09_11815.
- L-erythro-4-Hydroxyglutamate <=> L-4-Hydroxyglutamate semialdehyde. L-erythro-4-Hydroxyglutamate + NADH + H+ <=> L-4-Hydroxyglutamate semialdehyde + NAD+ + H2O (R05051, EC 1.2.1.88). Catalysed by RHH-type transcriptional regulator, proline utilization regulon repressor / proline dehydrogenase / delta 1-pyrroline-5-carboxylate dehydrogenase: PAB09_11815.
- Pyridoxine <=> Pyridoxine phosphate. ATP + Pyridoxine <=> ADP + Pyridoxine phosphate (R01909, EC 2.7.1.35). Catalysed by pyridoxine kinase: pdxY (PAB09_09585).
- Glycine <=> L-Threonine. L-Threonine <=> Glycine + Acetaldehyde (R00751, EC 4.1.2.48). Catalysed by threonine aldolase: PAB09_00480.
- Acetate <=> Acetyl adenylate. ATP + Acetate <=> Diphosphate + Acetyl adenylate (R00316, EC 6.2.1.1). Catalysed by acetyl-CoA synthetase: PAB09_04705.
- Acetyl adenylate <=> Acetyl-CoA. Acetyl adenylate + CoA <=> AMP + Acetyl-CoA (R00236, EC 6.2.1.1). Catalysed by acetyl-CoA synthetase: PAB09_04705.
- Acetaldehyde <=> Acetate. Acetaldehyde + NADP+ + H2O <=> Acetate + NADPH + H+ (R00711, EC 1.2.1.-). Catalysed by aldehyde dehydrogenase: PAB09_11775.
- Acetyl phosphate <=> Acetate. Acetyl phosphate + H2O <=> Acetate + Orthophosphate (R00317, EC 3.6.1.7). Catalysed by acylphosphatase: PAB09_08530.
- Pyruvate <=> Acetyl-CoA. Pyruvate + CoA + NAD+ <=> Acetyl-CoA + CO2 + NADH + H+ (R00209, EC 1.2.1.104). Catalysed by pyruvate dehydrogenase E1 component: aceE (PAB09_09385); dihydrolipoyl dehydrogenase: lpdA; pyruvate dehydrogenase E2 component (dihydrolipoyllysine-residue acetyltransferase): sucB (PAB09_09065).
- Pyruvate <=> (R)-Lactate. (R)-Lactate + Acceptor <=> Pyruvate + Reduced acceptor (R00297, EC 1.1.99.6). Catalysed by D-lactate dehydrogenase: PAB09_03735.
- Pyruvate <=> (S)-Lactate. (S)-Lactate + NAD+ <=> Pyruvate + NADH + H+ (R00703, EC 1.1.1.27). Catalysed by L-lactate dehydrogenase: PAB09_12330.
- Pyruvate <=> L-Cysteine. L-Cysteine + H2O <=> Hydrogen sulfide + Pyruvate + Ammonia (R00782, EC 4.4.1.13). Catalysed by cysteine-S-conjugate beta-lyase: PAB09_09685.
- L-Cystine <=> Thiocysteine. L-Cystine + H2O <=> Pyruvate + Ammonia + Thiocysteine (R02408, EC 4.4.1.13). Catalysed by cysteine-S-conjugate beta-lyase: PAB09_09685.
- D-Alanine <=> D-Alanyl-D-alanine. ATP + 2 D-Alanine <=> ADP + Orthophosphate + D-Alanyl-D-alanine (R01150, EC 6.3.2.4). Catalysed by D-alanine-D-alanine ligase: PAB09_06260.
- Pyruvate <=> Mercaptopyruvate. Mercaptopyruvate + Thioredoxin <=> Hydrogen sulfide + Pyruvate + Thioredoxin disulfide (R03105, EC 2.8.1.2). Catalysed by thiosulfate/3-mercaptopyruvate sulfurtransferase: PAB09_02990, PAB09_05590, PAB09_11675.
- Pyruvate <=> Acetate. Pyruvate + Ubiquinone + H2O <=> Acetate + Ubiquinol + CO2 (R03145, EC 1.2.5.1). Catalysed by pyruvate dehydrogenase (quinone): PAB09_10860.
- L-Cysteine + [Enzyme]-cysteine <=> [Enzyme]-S-sulfanylcysteine. [Enzyme]-cysteine + L-Cysteine <=> [Enzyme]-S-sulfanylcysteine + L-Alanine (R07460, EC 2.8.1.7). Catalysed by cysteine desulfurase: PAB09_05860, PAB09_06215.
- Taurine <=> Sulfoacetaldehyde. Taurine + 2-Oxoglutarate <=> Sulfoacetaldehyde + L-Glutamate (R01684, EC 2.6.1.55). Catalysed by taurine---2-oxoglutarate transaminase: PAB09_00745.
- Phosphoenolpyruvate <=> Pyruvate. Nucleoside triphosphate + Pyruvate <=> NDP + Phosphoenolpyruvate (R02320, EC 2.7.1.40). Catalysed by pyruvate kinase: pyk, PAB09_12300.
- Oxaloacetate <=> L-Aspartate. L-Aspartate + H2O + Oxygen <=> Oxaloacetate + Ammonia + Hydrogen peroxide (R00357, EC 1.4.3.16). Catalysed by L-aspartate oxidase: PAB09_06205.
- 2-Oxoglutarate <=> Succinyl-CoA. 2-Oxoglutarate + CoA + NAD+ <=> Succinyl-CoA + CO2 + NADH + H+ (R08549, EC 1.2.1.105). Catalysed by dihydrolipoyl dehydrogenase: lpdA; multifunctional 2-oxoglutarate metabolism enzyme: PAB09_05395.
- 2-Methylprop-2-enoyl-CoA <=> (S)-3-Hydroxyisobutyryl-CoA. 2-Methylprop-2-enoyl-CoA + H2O <=> (S)-3-Hydroxyisobutyryl-CoA (R04224, EC 4.2.1.17). Catalysed by enoyl-CoA hydratase: PAB09_04670.
- (S)-3-Hydroxyisobutyrate <=> (S)-Methylmalonate semialdehyde. (S)-3-Hydroxyisobutyrate + NAD+ <=> (S)-Methylmalonate semialdehyde + NADH + H+ (R05066, EC 1.1.1.31). Catalysed by 3-hydroxyisobutyrate dehydrogenase: mmsB (PAB09_00445), PAB09_01250.
- (S)-Methylmalonate semialdehyde <=> Propanoyl-CoA. (S)-Methylmalonate semialdehyde + CoA + NAD+ <=> Propanoyl-CoA + CO2 + NADH + H+ (R00935, EC 1.2.1.27). Catalysed by malonate-semialdehyde dehydrogenase (acetylating) / methylmalonate-semialdehyde dehydrogenase: PAB09_00440.
- (S)-Methylmalonate semialdehyde <=> L-3-Aminoisobutanoate. L-3-Aminoisobutanoate + 2-Oxoglutarate <=> (S)-Methylmalonate semialdehyde + L-Glutamate (R04188, EC 2.6.1.22). Catalysed by 4-aminobutyrate aminotransferase / (S)-3-amino-2-methylpropionate transaminase / 5-aminovalerate transaminase: gabT.
- 2-Phenylacetamide <=> Phenylacetic acid. 2-Phenylacetamide + H2O <=> Phenylacetic acid + Ammonia (R02540, EC 3.5.1.4). Catalysed by amidase: PAB09_01525, PAB09_12775.
- 3-Fumarylpyruvate <=> Fumarate + Pyruvate. 3-Fumarylpyruvate + H2O <=> Fumarate + Pyruvate (R01085, EC 3.7.1.5). Catalysed by acylpyruvate hydrolase: PAB09_04755.
- Itaconate <=> Itaconyl-CoA. ATP + Itaconate + CoA <=> ADP + Orthophosphate + Itaconyl-CoA (R02404, EC 6.2.1.5). Catalysed by succinyl-CoA synthetase alpha subunit: sucD; succinyl-CoA synthetase beta subunit: sucC.
- D-Fructose 6-phosphate <=> D-Fructose 1,6-bisphosphate. Diphosphate + D-Fructose 6-phosphate <=> Orthophosphate + D-Fructose 1,6-bisphosphate (R00764, EC 2.7.1.90). Catalysed by ATP-dependent phosphofructokinase / diphosphate-dependent phosphofructokinase: PAB09_05950.
- GTP <=> Guanosine 3'-diphosphate 5'-triphosphate. ATP + GTP <=> AMP + Guanosine 3'-diphosphate 5'-triphosphate (R00429, EC 2.7.6.5). Catalysed by GTP diphosphokinase / guanosine-3',5'-bis(diphosphate) 3'-diphosphatase: PAB09_07640.
- Guanosine 3'-diphosphate 5'-triphosphate <=> Guanosine 3',5'-bis(diphosphate). Guanosine 3'-diphosphate 5'-triphosphate + H2O <=> Guanosine 3',5'-bis(diphosphate) + Orthophosphate (R03409, EC 3.6.1.11, 3.6.1.40). Catalysed by exopolyphosphatase / guanosine-5'-triphosphate,3'-diphosphate pyrophosphatase: PAB09_01760, PAB09_04845.
- Guanosine 3',5'-bis(diphosphate) <=> GDP. Guanosine 3',5'-bis(diphosphate) + H2O <=> GDP + Diphosphate (R00336, EC 3.1.7.2). Catalysed by GTP diphosphokinase / guanosine-3',5'-bis(diphosphate) 3'-diphosphatase: PAB09_07640.
- GDP <=> GTP. GTP + Pyruvate <=> GDP + Phosphoenolpyruvate (R00430, EC 2.7.1.40). Catalysed by pyruvate kinase: pyk, PAB09_12300.
- GTP <=> 3',5'-Cyclic GMP. GTP <=> 3',5'-Cyclic GMP + Diphosphate (R00434, EC 4.6.1.1). Catalysed by adenylate cyclase: PAB09_01540.
- Guanosine <=> Guanine. Guanosine + H2O <=> Guanine + D-Ribose (R01677, EC 3.2.2.1). Catalysed by purine nucleosidase: PAB09_05430.
- Guanine <=> GMP. GMP + Diphosphate <=> Guanine + 5-Phospho-alpha-D-ribose 1-diphosphate (R01229, EC 2.4.2.8). Catalysed by hypoxanthine phosphoribosyltransferase: hpt (PAB09_11175).
- Xanthosine <=> Xanthine. Xanthosine + H2O <=> Xanthine + D-Ribose (R02143, EC 3.2.2.1). Catalysed by purine nucleosidase: PAB09_05430.
- Xanthine <=> Xanthosine 5'-phosphate. Xanthosine 5'-phosphate + Diphosphate <=> Xanthine + 5-Phospho-alpha-D-ribose 1-diphosphate (R02142, EC 2.4.2.8). Catalysed by hypoxanthine phosphoribosyltransferase: hpt.
- Xanthosine 5'-phosphate <=> Xanthosine. Xanthosine 5'-phosphate + H2O <=> Xanthosine + Orthophosphate (R02719, EC 3.1.3.5). Catalysed by 5'-nucleotidase: PAB09_00675.
- dGTP <=> dGMP. dGTP + H2O <=> dGMP + Diphosphate (R01855, EC 3.6.1.-). Catalysed by XTP/dITP diphosphohydrolase: rdgB (PAB09_10345).
- dGTP <=> Deoxyguanosine. dGTP + H2O <=> Deoxyguanosine + Triphosphate (R01856, EC 3.1.5.1). Catalysed by dGTPase: PAB09_09520.
- Deoxyguanosine <=> dGMP. dGMP + H2O <=> Deoxyguanosine + Orthophosphate (R01968, EC 3.1.3.5). Catalysed by 5'-nucleotidase: PAB09_00675.
- GTP <=> dGTP. GTP + Formate <=> dGTP + CO2 + H2O (R11633, EC 1.1.98.6). Catalysed by ribonucleoside-triphosphate reductase (formate): PAB09_02125.
- Dihydrofolate <=> Folate. Dihydrofolate + NAD+ <=> Folate + NADH + H+ (R02235, EC 1.5.1.3). Catalysed by dihydrofolate reductase: PAB09_04285.
- Folate <=> Tetrahydrofolate. Tetrahydrofolate + 2 NAD+ <=> Folate + 2 NADH + 2 H+ (R00937, EC 1.5.1.3). Catalysed by dihydrofolate reductase: PAB09_04285.
- Folinic acid <=> 5,10-Methenyltetrahydrofolate. ATP + Folinic acid + H+ <=> ADP + Orthophosphate + 5,10-Methenyltetrahydrofolate (R02301, EC 6.3.3.2). Catalysed by 5-formyltetrahydrofolate cyclo-ligase: PAB09_04485.
- Tetrahydrofolate <=> 10-Formyltetrahydrofolate. L-Methionyl-tRNA + 10-Formyltetrahydrofolate <=> Tetrahydrofolate + N-Formylmethionyl-tRNA (R03940, EC 2.1.2.9). Catalysed by methionyl-tRNA formyltransferase: fmt (PAB09_07425).
- Tetrahydrofolate <=> 5,10-Methenyltetrahydrofolate. 5'-Phosphoribosylglycinamide + 5,10-Methenyltetrahydrofolate + H2O <=> 5'-Phosphoribosyl-N-formylglycinamide + Tetrahydrofolate (R04326, EC 2.1.2.2). Catalysed by phosphoribosylglycinamide formyltransferase 1: purN.
- Folate <=> Tetrahydrofolate. Tetrahydrofolate + 2 NADP+ <=> Folate + 2 NADPH + 2 H+ (R00940, EC 1.5.1.3). Catalysed by dihydrofolate reductase: PAB09_04285.
- Dihydrofolate <=> Folate. Dihydrofolate + NADP+ <=> Folate + NADPH + H+ (R02236, EC 1.5.1.3). Catalysed by dihydrofolate reductase: PAB09_04285.
- L-Methionine <=> Methanethiol. O-Acetyl-L-homoserine + Methanethiol <=> L-Methionine + Acetate (R00651, EC 2.5.1.49). Catalysed by O-acetylhomoserine (thiol)-lyase: PAB09_02890.
- Thiosulfate <=> Sulfite. Thiosulfate + Cyanide ion <=> Sulfite + Thiocyanate (R01931, EC 2.8.1.1). Catalysed by thiosulfate/3-mercaptopyruvate sulfurtransferase: PAB09_02990, PAB09_05590, PAB09_11675.
- Adenylyl sulfate <=> P1,P4-Bis(5'-adenosyl)tetraphosphate. Adenylyl sulfate + ATP <=> Sulfate + P1,P4-Bis(5'-adenosyl)tetraphosphate (R01618, EC 2.7.7.53). Catalysed by ATP adenylyltransferase: PAB09_07725.
- AMP <=> Adenine. AMP + H2O <=> Adenine + D-Ribose 5-phosphate (R00182, EC 3.2.2.4). Catalysed by AMP nucleosidase: amn (PAB09_00545).
- Adenosine <=> Adenine. Adenosine + H2O <=> Adenine + D-Ribose (R01245, EC 3.2.2.1). Catalysed by purine nucleosidase: PAB09_05430.
- Adenosine <=> Adenine. Adenosine + Orthophosphate <=> Adenine + alpha-D-Ribose 1-phosphate (R01561, EC 2.4.2.1). Catalysed by purine-nucleoside/S-methyl-5'-thioadenosine phosphorylase / adenosine deaminase: pgeF.
- AMP <=> Adenine. AMP + Diphosphate <=> Adenine + 5-Phospho-alpha-D-ribose 1-diphosphate (R00190, EC 2.4.2.7). Catalysed by adenine phosphoribosyltransferase: PAB09_07645.
- P1,P4-Bis(5'-adenosyl)tetraphosphate <=> ADP. ADP + ATP <=> Orthophosphate + P1,P4-Bis(5'-adenosyl)tetraphosphate (R00126, EC 2.7.7.53). Catalysed by ATP adenylyltransferase: PAB09_07725.
- ATP <=> 3',5'-Cyclic AMP. ATP <=> 3',5'-Cyclic AMP + Diphosphate (R00089, EC 4.6.1.1). Catalysed by adenylate cyclase: PAB09_01540.
- dATP <=> dADP. dATP + Pyruvate <=> dADP + Phosphoenolpyruvate (R01138, EC 2.7.1.40). Catalysed by pyruvate kinase: pyk, PAB09_12300.
- dADP <=> dAMP. ATP + dAMP <=> ADP + dADP (R01547, EC 2.7.4.3). Catalysed by adenylate kinase: PAB09_02470.
- dAMP <=> Deoxyadenosine. dAMP + H2O <=> Deoxyadenosine + Orthophosphate (R02088, EC 3.1.3.5). Catalysed by 5'-nucleotidase: PAB09_00675.
- Deoxyadenosine <=> Deoxyinosine. Deoxyadenosine + H2O <=> Deoxyinosine + Ammonia (R02556, EC 3.5.4.4). Catalysed by adenosine deaminase: PAB09_02935.
- ATP <=> dATP. ATP + Formate <=> dATP + CO2 + H2O (R11634, EC 1.1.98.6). Catalysed by ribonucleoside-triphosphate reductase (formate): PAB09_02125.
- Methanesulfonic acid <=> Sulfite. Methanesulfonic acid + Reduced FMN + Oxygen <=> FMN + Sulfite + H2O + Formaldehyde (R10206, EC 1.14.14.34, 1.14.14.5). Catalysed by FMN reductase: PAB09_03350; alkanesulfonate monooxygenase: PAB09_00025, PAB09_00055.
- Cob(I)yrinate a,c diamide <=> Adenosyl cobyrinate a,c diamide. Cob(I)yrinate a,c diamide + ATP <=> Adenosyl cobyrinate a,c diamide + Triphosphate (R05220, EC 2.5.1.17). Catalysed by cob(I)alamin adenosyltransferase: PAB09_10530; cob(I)alamin adenosyltransferase: cobO.
- 1-(5'-Phosphoribosyl)-5-amino-4-imidazolecarboxamide <=> 5-Amino-4-imidazolecarboxyamide. 1-(5'-Phosphoribosyl)-5-amino-4-imidazolecarboxamide + Diphosphate <=> 5-Amino-4-imidazolecarboxyamide + 5-Phospho-alpha-D-ribose 1-diphosphate (R04378, EC 2.4.2.7). Catalysed by adenine phosphoribosyltransferase: PAB09_07645.
- Inosine <=> Hypoxanthine. Inosine + H2O <=> Hypoxanthine + D-Ribose (R01770, EC 3.2.2.1). Catalysed by purine nucleosidase: PAB09_05430.
- IMP <=> Hypoxanthine. IMP + Diphosphate <=> Hypoxanthine + 5-Phospho-alpha-D-ribose 1-diphosphate (R01132, EC 2.4.2.8). Catalysed by hypoxanthine phosphoribosyltransferase: hpt.
- IMP <=> GMP. IMP + Ammonia + NADP+ <=> GMP + NADPH + H+ (R01134, EC 1.7.1.7). Catalysed by GMP reductase: PAB09_10975.
- Dimethylallyl diphosphate <=> tRNA containing 6-isopentenyladenosine. Dimethylallyl diphosphate + tRNA adenine <=> Diphosphate + tRNA containing 6-isopentenyladenosine (R01122, EC 2.5.1.75). Catalysed by tRNA dimethylallyltransferase: miaA (PAB09_08035).
- 3-Methyl-2-oxobutanoic acid <=> L-Valine. L-Valine + Pyruvate <=> 3-Methyl-2-oxobutanoic acid + L-Alanine (R01215, EC 2.6.1.66). Catalysed by alanine-synthesizing transaminase: PAB09_11910.
- D-Fructose <=> D-Fructose 6-phosphate. ATP + D-Fructose <=> ADP + D-Fructose 6-phosphate (R00760, EC 2.7.1.4). Catalysed by fructokinase: PAB09_11035.
- D-Fructose 1-phosphate <=> Glycerone phosphate. D-Fructose 1-phosphate <=> Glycerone phosphate + D-Glyceraldehyde (R02568, EC 4.1.2.13). Catalysed by fructose-bisphosphate aldolase, class II: fbaA.
- D-Fructose 1-phosphate <=> D-Fructose 1,6-bisphosphate. ATP + D-Fructose 1-phosphate <=> ADP + D-Fructose 1,6-bisphosphate (R13203, EC 2.7.1.56). Catalysed by 1-phosphofructokinase: PAB09_07995.
- D-Mannose <=> D-Mannose 6-phosphate. Protein N(pi)-phospho-L-histidine + D-Mannose <=> Protein histidine + D-Mannose 6-phosphate (R02630, EC 2.7.1.191). Catalysed by mannose PTS system EIIAB component: PAB09_00985; mannose PTS system EIIC component: PAB09_00980; mannose PTS system EIID component: manZ (PAB09_00975).
- D-Fructose <=> D-Fructose 1-phosphate. Protein N(pi)-phospho-L-histidine + D-Fructose <=> Protein histidine + D-Fructose 1-phosphate (R03232, EC 2.7.1.202). Catalysed by fructose PTS system EIIBC or EIIC component: PAB09_08000.
- alpha-D-Glucose <=> beta-D-Glucose (R01602, EC 5.1.3.3). Catalysed by aldose 1-epimerase: PAB09_05525.
- beta-D-Glucose <=> beta-D-Glucose 6-phosphate. ATP + beta-D-Glucose <=> ADP + beta-D-Glucose 6-phosphate (R01600, EC 2.7.1.2). Catalysed by glucokinase: PAB09_03295, PAB09_08970.
- beta-D-Glucose <=> beta-D-Glucose 6-phosphate. Polyphosphate + beta-D-Glucose <=> Polyphosphate + beta-D-Glucose 6-phosphate (R02187, EC 2.7.1.63). Catalysed by polyphosphate glucokinase: PAB09_07880.
- CTP <=> CMP. CTP + H2O <=> CMP + Diphosphate (R00515, EC 3.6.1.-). Catalysed by nucleoside triphosphate pyrophosphatase: PAB09_03000.
- CMP <=> Cytidine. CMP + H2O <=> Cytidine + Orthophosphate (R00511, EC 3.1.3.5). Catalysed by 5'-nucleotidase: PAB09_00675.
- Uracil <=> Cytosine. Cytosine + H2O <=> Uracil + Ammonia (R00974, EC 3.5.4.1). Catalysed by cytosine/creatinine deaminase: PAB09_00505.
- CDP <=> CMP. ATP + CMP <=> ADP + CDP (R00512, EC 2.7.4.25). Catalysed by CMP/dCMP kinase: cmk (PAB09_06685).
- dCTP <=> dUTP. dCTP + H2O <=> dUTP + Ammonia (R02325, EC 3.5.4.13). Catalysed by dCTP deaminase: dcd (PAB09_11920).
- dUDP <=> dUMP. ATP + dUMP <=> ADP + dUDP (R02098, EC 2.7.4.9). Catalysed by dTMP kinase: PAB09_03155.
- dUTP <=> UTP. UTP + Formate <=> dUTP + CO2 + H2O (R11635, EC 1.1.98.6). Catalysed by ribonucleoside-triphosphate reductase (formate): PAB09_02125.
- CTP <=> dCTP. CTP + Formate <=> dCTP + CO2 + H2O (R11636, EC 1.1.98.6). Catalysed by ribonucleoside-triphosphate reductase (formate): PAB09_02125.
- D-Serine <=> Pyruvate. D-Serine <=> Pyruvate + Ammonia (R00221, EC 4.3.1.18). Catalysed by D-serine dehydratase: PAB09_06220.
- L-Serine <=> Dehydroalanine. L-Serine <=> Dehydroalanine + H2O (R00590, EC 4.3.1.17). Catalysed by L-serine dehydratase: PAB09_07605.
- L-Serine <=> 5,10-Methylenetetrahydromethanopterin. L-Serine + 5,6,7,8-Tetrahydromethanopterin <=> 5,10-Methylenetetrahydromethanopterin + Glycine + H2O (R09099, EC 2.1.2.1). Catalysed by glycine hydroxymethyltransferase: PAB09_04915.
- Chitobiose <=> N-Acetyl-D-glucosamine. Chitobiose + H2O <=> 2 N-Acetyl-D-glucosamine (R00022, EC 3.2.1.52). Catalysed by beta-N-acetylhexosaminidase: PAB09_11975.
- Uroporphyrinogen I <=> Coproporphyrinogen I. Uroporphyrinogen I <=> Coproporphyrinogen I + 4 CO2 (R04972, EC 4.1.1.37). Catalysed by uroporphyrinogen decarboxylase: hemE.
- Protoporphyrin <=> Magnesium protoporphyrin. ATP + Protoporphyrin + Magnesium cation + H2O <=> ADP + Orthophosphate + Magnesium protoporphyrin + 2 H+ (R03877, EC 6.6.1.1). Catalysed by magnesium chelatase subunit I: PAB09_08285.
- Heme <=> Heme O. Heme + H2O + trans,trans-Farnesyl diphosphate <=> Heme O + Diphosphate (R07411, EC 2.5.1.141). Catalysed by heme o synthase: PAB09_07315.
- Heme O <=> Heme A. Heme O + H2O + 2 Acceptor <=> Heme A + 2 Reduced acceptor (R07412, EC 1.17.99.9). Catalysed by heme a synthase: PAB09_07310.
- Hydroxyproline <=> L-1-Pyrroline-3-hydroxy-5-carboxylate. Hydroxyproline + NAD+ <=> L-1-Pyrroline-3-hydroxy-5-carboxylate + NADH + H+ (R03291, EC 1.5.1.2). Catalysed by pyrroline-5-carboxylate reductase: proC.
- Hydroxyproline <=> L-1-Pyrroline-3-hydroxy-5-carboxylate. Hydroxyproline + NADP+ <=> L-1-Pyrroline-3-hydroxy-5-carboxylate + NADPH + H+ (R03293, EC 1.5.1.2). Catalysed by pyrroline-5-carboxylate reductase: proC.
- alpha-D-Ribose 1-phosphate <=> D-Ribose 5-phosphate (R01057, EC 5.4.2.2). Catalysed by phosphoglucomutase: pgm.
- UMP <=> UTP. UTP + H2O <=> UMP + Diphosphate (R00662, EC 3.6.1.-). Catalysed by nucleoside triphosphate pyrophosphatase: PAB09_03000.
- UMP <=> Uridine. UMP + H2O <=> Uridine + Orthophosphate (R00963, EC 3.1.3.5). Catalysed by 5'-nucleotidase: PAB09_00675.
- UMP <=> Uracil. UMP + Diphosphate <=> Uracil + 5-Phospho-alpha-D-ribose 1-diphosphate (R00966, EC 2.4.2.9). Catalysed by uracil phosphoribosyltransferase: upp (PAB09_02955); pyrimidine operon attenuation protein / uracil phosphoribosyltransferase: pyrR (PAB09_07490).
- Thiamin diphosphate <=> Thiamin monophosphate. Thiamin diphosphate + H2O <=> Thiamin monophosphate + Orthophosphate (R00615, EC 3.6.1.-). Catalysed by ribosome biogenesis GTPase / thiamine phosphate phosphatase: rsgA.
- Thiamin diphosphate <=> Thiamin triphosphate. Thiamin diphosphate + ADP <=> Thiamin triphosphate + AMP (R11319, EC 2.7.4.3). Catalysed by adenylate kinase: PAB09_02470.
- Inositol 1-phosphate <=> myo-Inositol. Inositol 1-phosphate + H2O <=> myo-Inositol + Orthophosphate (R01185, EC 3.1.3.25). Catalysed by myo-inositol-1(or 4)-monophosphatase: PAB09_07875, PAB09_08630.
- 1-Phosphatidyl-D-myo-inositol <=> Phosphatidyl-myo-inositol monomannoside. GDP-D-mannose + 1-Phosphatidyl-D-myo-inositol <=> GDP + Phosphatidyl-myo-inositol monomannoside (R12038, EC 2.4.1.345). Catalysed by phosphatidyl-myo-inositol alpha-mannosyltransferase: PAB09_07710.
- Triacylated phosphatidyl-myo-inositol monomannoside <=> Triacylated phosphatidyl-myo-inositol dimannoside. GDP-D-mannose + Triacylated phosphatidyl-myo-inositol monomannoside <=> GDP + Triacylated phosphatidyl-myo-inositol dimannoside (R12041, EC 2.4.1.346). Catalysed by phosphatidyl-myo-inositol dimannoside synthase: PAB09_08975.
- Phosphatidyl-myo-inositol monomannoside <=> Phosphatidyl-myo-inositol dimannoside. GDP-D-mannose + Phosphatidyl-myo-inositol monomannoside <=> GDP + Phosphatidyl-myo-inositol dimannoside (R12040, EC 2.4.1.346). Catalysed by phosphatidyl-myo-inositol dimannoside synthase: PAB09_08975.
- 2-Polyprenyl-6-methoxy-1,4-benzoquinone <=> 2-Polyprenyl-3-methyl-6-methoxy-1,4-benzoquinone. 2-Polyprenyl-6-methoxy-1,4-benzoquinone + S-Adenosyl-L-methionine <=> 2-Polyprenyl-3-methyl-6-methoxy-1,4-benzoquinone + S-Adenosyl-L-homocysteine (R08774). Catalysed by demethylmenaquinone methyltransferase / 2-methoxy-6-polyprenyl-1,4-benzoquinol methylase: PAB09_01970.
- Links Ubiquinol and Ubiquinone. 2 Ubiquinol + Oxygen + 4 H+ <=> 2 Ubiquinone + 2 H2O + 4 H+ (R11325, EC 7.1.1.7). Catalysed by cytochrome bd ubiquinol oxidase subunit I: PAB09_13060; cytochrome bd ubiquinol oxidase subunit II: cydB (PAB09_13065).
- meso-2,6-Diaminoheptanedioate <=> UDP-N-acetylmuramoyl-L-alanyl-gamma-D-glutamyl-meso-2,6-diaminopimelate. ATP + UDP-N-acetylmuramoyl-L-alanyl-D-glutamate + meso-2,6-Diaminoheptanedioate <=> ADP + Orthophosphate + UDP-N-acetylmuramoyl-L-alanyl-gamma-D-glutamyl-meso-2,6-diaminopimelate (R02788, EC 6.3.2.13). Catalysed by UDP-N-acetylmuramoyl-L-alanyl-D-glutamate--2,6-diaminopimelate ligase: PAB09_08875.
- UDP-N-acetylmuramoyl-L-alanyl-gamma-D-glutamyl-meso-2,6-diaminopimelate <=> UDP-N-acetylmuramoyl-L-alanyl-D-glutamyl-6-carboxy-L-lysyl-D-alanyl-D-alanine. ATP + UDP-N-acetylmuramoyl-L-alanyl-gamma-D-glutamyl-meso-2,6-diaminopimelate + D-Alanyl-D-alanine <=> ADP + Orthophosphate + UDP-N-acetylmuramoyl-L-alanyl-D-glutamyl-6-carboxy-L-lysyl-D-alanyl-D-alanine (R04617, EC 6.3.2.10). Catalysed by UDP-N-acetylmuramoyl-tripeptide--D-alanyl-D-alanine ligase: PAB09_08870.
- UDP-N-acetylmuramoyl-L-alanyl-D-glutamyl-6-carboxy-L-lysyl-D-alanyl-D-alanine <=> Undecaprenyl-diphospho-N-acetylmuramoyl-L-alanyl-D-glutamyl-meso-2,6-diaminopimeloyl-D-alanyl-D-alanine. UDP-N-acetylmuramoyl-L-alanyl-D-glutamyl-6-carboxy-L-lysyl-D-alanyl-D-alanine + di-trans,poly-cis-Undecaprenyl phosphate <=> UMP + Undecaprenyl-diphospho-N-acetylmuramoyl-L-alanyl-D-glutamyl-meso-2,6-diaminopimeloyl-D-alanyl-D-alanine (R05630, EC 2.7.8.13). Catalysed by phospho-N-acetylmuramoyl-pentapeptide-transferase: mraY (PAB09_08865).
